1572656.0 (lanl/friendlyNets): Histidine metabolism
Organism: Ruminococcaceae bacterium CPB6
10 reactions and 11 genes.
The model file names no subsystems; reactions are grouped by the subsystem or pathway that their identifiers have in BiGG, VMH, KEGG or MetaCyc, so a group may be only a fragment of its pathway.

- L-histidinol-phosphate + 2-Oxoglutarate <=> imidazole acetol-phosphate + L-Glutamate in the cytosol. 5-Amino-2-oxopentanoate:2-oxoglutarate aminotransferase (EC 2.6.1.9), encoded by WP_086035746.1.
- ATP + PRPP => Phosphoribosyl-ATP + PPi + H+ in the cytosol. 1-(5-phospho-D-ribosyl)-ATP:diphosphate phospho-alpha-D-ribosyl-transferase (EC 2.4.2.17), encoded by WP_086035749.1 or WP_086035748.1.
- H2O + Phosphoribosyl-ATP => PPi + 2 H+ + Phosphoribosyl-AMP in the cytosol. Phosphoribosyl-ATP pyrophosphohydrolase (EC 3.6.1.31), encoded by WP_086035742.1.
- Phosphoribosyl-AMP + H2O <=> phosphoribosylformiminoaicar-phosphate in the cytosol. 1-(5-phospho-D-ribosyl)-AMP 1,6-hydrolase (EC 3.5.4.19), encoded by WP_086035743.1.
- H+ + phosphoribosylformiminoaicar-phosphate <=> phosphoribulosylformimino-AICAR-phosphate in the cytosol. N-(5'-Phospho-D-ribosylformimino)-5-amino-1- (5''-phospho-D-ribosyl)-4-imidazolecarboxamide ketol-isomerase (EC 5.3.1.16), encoded by WP_086035744.1.
- L-Glutamine + phosphoribulosylformimino-AICAR-phosphate => D-erythro-imidazol-glycerol-phosphate + L-Glutamate + 2 H+ + AICAR in the cytosol. Imidazole-glycerol-3-phosphate synthase (EC 2.4.2.-, 4.1.3.-, 4.3.2.10), encoded by WP_086035916.1 or WP_086035917.1.
- D-erythro-imidazol-glycerol-phosphate => H2O + imidazole acetol-phosphate in the cytosol. D-erythro-1-(Imidazol-4-yl)glycerol 3-phosphate hydro-lyase (EC 4.2.1.19), encoded by WP_086035745.1.
- H2O + L-histidinol-phosphate => L-Histidinol + Phosphate in the cytosol. L-Histidinol-phosphate phosphohydrolase (EC 3.1.3.15), encoded by WP_086035412.1.
- NAD + L-Histidinol <=> L-Histidinal + NADH + H+ in the cytosol. L-Histidinol:NAD+ oxidoreductase (EC 1.1.1.23), encoded by WP_086035747.1.
- H2O + NAD + L-Histidinal => L-Histidine + NADH + 2 H+ in the cytosol. L-Histidinal:NAD+ oxidoreductase (EC 1.1.1.23), encoded by WP_086035747.1.

Genes: WP_086035746.1, WP_086035749.1, WP_086035748.1, WP_086035412.1, WP_086035747.1, WP_086035743.1, WP_086035744.1, WP_086035916.1, WP_086035917.1, WP_086035742.1, WP_086035745.1